One subsystem of 1262777.0 (lanl/friendlyNets), a genome-scale metabolic model of Clostridium sp. CAG:167: 7 reactions and 8 genes.
The model file names no subsystems; reactions are grouped by the subsystem or pathway that their identifiers have in BiGG, VMH, KEGG or MetaCyc, so a group may be only a fragment of its pathway.

1. 2-dehydro-3-deoxy-D-gluconate-6-phosphate D-glyceraldehyde-3-phosphate-lyase, EC 4.1.2.-, 4.1.2.14
   2-Keto-3-deoxy-6-phosphogluconate <=> Pyruvate + Glyceraldehyde3-phosphate  (cytosol)
   Genes: CCZ91232.1

2. sedoheptulose-7-phosphate:D-glyceraldehyde-3-phosphate glyceronetransferase, EC 2.2.1.2
   Sedoheptulose7-phosphate + Glyceraldehyde3-phosphate <=> D-fructose-6-phosphate + D-Erythrose4-phosphate  (cytosol)
   Genes: CCZ90127.1

3. Sedoheptulose-7-phosphate:D-glyceraldehyde-3-phosphate glycolaldehyde transferase, EC 2.2.1.1
   Glyceraldehyde3-phosphate + Sedoheptulose7-phosphate <=> ribose-5-phosphate + D-Xylulose5-phosphate  (cytosol)
   Genes: CCZ90126.1 or CCZ90125.1

4. D-ribose-5-phosphate aldose-ketose-isomerase, EC 5.3.1.6
   ribose-5-phosphate <=> D-Ribulose5-phosphate  (cytosol)
   Genes: CCZ90017.1

5. D-Ribulose-5-phosphate 3-epimerase, EC 5.1.3.1
   D-Ribulose5-phosphate <=> D-Xylulose5-phosphate  (cytosol)
   Genes: CCZ90618.1

6. D-Xylulose 5-phosphate D-glyceraldehyde-3-phosphate-lyase (adding phosphate; acetyl-phosphate-forming), EC 4.1.2.22, 4.1.2.9
   Phosphate + D-Xylulose5-phosphate => H2O + Glyceraldehyde3-phosphate + Acetylphosphate  (cytosol)
   Genes: CCZ91487.1

7. ATP:D-ribose-5-phosphate diphosphotransferase, EC 2.7.6.1
   ATP + ribose-5-phosphate <=> AMP + H+ + PRPP  (cytosol)
   Genes: CCZ90431.1

Subsystem: Pentose phosphate pathway